One subsystem of Prevotella_pallens_ATCC_700821 (opencobra/cobratoolbox), a genome-scale metabolic model of Prevotella pallens ATCC 700821: 15 reactions and 9 genes.

1. S-adenosylmethione:2-demthylmenaquinole methyltransferase (menaquinone 8), EC 2.1.1.163
   2-Demethylmenaquinol 8 + S-Adenosyl-L-methionine -> S-Adenosyl-L-homocysteine + H+ + Menaquinol 8  (cytosol)
   Genes: 997353.4.peg.1051

2. S-adenosylmethione:2-demthylmenaquinone methyltransferase (menaquinone 8)
   2-Demethylmenaquinone 8 + S-Adenosyl-L-methionine <-> S-Adenosyl-L-homocysteine + H+ + Menaquinone 8  (cytosol)
   Genes: g.28900.CDS.1868

3. 2-heptaprenyl-1,4-naphthoquinone methyltransferase (EC 2.1.1.163)
   S-Adenosyl-L-methionine + Demethylphylloquinone <-> S-Adenosyl-L-homocysteine + H+ + phylloquinone  (cytosol)
   Genes: g.28900.CDS.1868

4. isochorismate synthase, EC 5.4.4.2
   chorismate <-> Isochorismate  (cytosol)
   Genes: 997353.4.peg.1606

5. 2-succinyl-5-enolpyruvyl-6-hydroxy-3-cyclohexene-1-carboxylic-acid synthase
   2-Oxoglutarate + H+ + Isochorismate -> 2-Succinyl-5-enolpyruvyl-6-hydroxy-3-cyclohexene-1-carboxylate + CO2  (cytosol)
   Genes: 997353.4.peg.1607

6. 2-octaprenyl-6-methoxyphenol hydroxylase (anaerobic)
   2-Octaprenyl-6-methoxyphenol + 2 ATP + 3 H2O + NAD+ -> 2-Octaprenyl-6-methoxy-1,4-benzoquinol + 2 ADP + 3 H+ + NADH + 2 phosphate  (cytosol)

7. 2-Octaprenyl-6-methoxy-benzoquinol methylase, EC 2.1.1.201
   2-Octaprenyl-6-methoxy-1,4-benzoquinol + S-Adenosyl-L-methionine -> 2-Octaprenyl-3-methyl-6-methoxy- 1,4-benzoquinol + S-Adenosyl-L-homocysteine + H+  (cytosol)
   Genes: 997353.4.peg.1051

8. 2-Octaprenyl-3-methyl-6-methoxy-1,4-benzoquinol hydroxylase (anaerobic)
   2-Octaprenyl-3-methyl-6-methoxy- 1,4-benzoquinol + 2 ATP + 3 H2O + NAD+ -> 2-Octaprenyl-3-methyl-5-hydroxy-6-methoxy-1,4-benzoquinol + 2 ADP + 3 H+ + NADH + 2 phosphate  (cytosol)

9. 3-Dimethylubiquinonol 3-methyltransferase, EC 2.1.1.64
   2-Octaprenyl-3-methyl-5-hydroxy-6-methoxy-1,4-benzoquinol + S-Adenosyl-L-methionine -> S-Adenosyl-L-homocysteine + H+ + Ubiquinol-8  (cytosol)

10. 2-Octaprenylphenol hydroxylase (anaerobic)
   2-Octaprenylphenol + 2 ATP + 3 H2O + NAD+ -> 2-Octaprenyl-6-hydroxyphenol + 2 ADP + 3 H+ + NADH + 2 phosphate  (cytosol)

11. O-succinylbenzoate-CoA synthase, EC 4.2.1.113
   2-Succinyl-6-hydroxy-2,4-cyclohexadiene-1-carboxylate -> H2O + o-Succinylbenzoate  (cytosol)
   Genes: 997353.4.peg.1610

12. o-succinylbenzoate-CoA ligase, EC 6.2.1.26
   ATP + CoA + o-Succinylbenzoate -> AMP + Diphosphate + O-Succinylbenzoyl-CoA  (cytosol)
   Genes: 997353.4.peg.1611

13. 1,4-dihydroxy-2-naphthoyl-CoA synthase
   H+ + O-Succinylbenzoyl-CoA -> 1,4-Dihydroxy-2-naphthoyl-CoA + H2O  (cytosol)
   Genes: 997353.4.peg.1608

14. naphthoate synthase, EC 4.1.3.36
   O-Succinylbenzoyl-CoA -> CoA + 1,4-Dihydroxy-2-naphthoate  (cytosol)
   Genes: g.28900.CDS.1645

15. 1,4-dihydroxy-2-naphthoate octaprenyltransferase
   1,4-Dihydroxy-2-naphthoate + all-trans-Octaprenyl diphosphate -> 2-Demethylmenaquinone 8 + CO2 + H+ + Diphosphate  (cytosol)
   Genes: 997353.4.peg.1288

Genes: 997353.4.peg.1051, g.28900.CDS.1868, 997353.4.peg.1288, 997353.4.peg.1608, 997353.4.peg.1606, g.28900.CDS.1645, 997353.4.peg.1607, 997353.4.peg.1611, 997353.4.peg.1610

Subsystem: Ubiquinone and other terpenoid-quinone biosynthesis